Pathway: Integrated stress response (ISR) signaling pathway - Oceanimonas sp. AH20CE76
KEGG pathway ocj04156
Organism: Oceanimonas sp. AH20CE76 (Prokaryotes > Bacteria > other Gammaproteobacteria > Oceanimonas)
Genes are placed on KEGG's reference pathway by orthology. The organism may not use every step.
Only part of this genome's gene assignments is listed here.
Class: Cellular Processes > Cell growth and death

Genes:
dnaK (N2M06_10585): molecular chaperone DnaK [K04043]
groL (N2M06_12690): chaperonin GroEL [K04077; EC 5.6.1.7]
N2M06_00855: gamma-glutamylcyclotransferase [K07232; EC 4.3.2.7]
